Histidine Metabolism in an organism or community that the file does not name
Subsystem of sma_target_model_sco (kaist-sbml/gem), a genome-scale metabolic model of an organism or community that the file does not name. It holds 13 reactions and 18 genes.

1. phosphoribosylpyrophosphate synthetase, EC 2.7.6.1
   ATP + alpha-D-Ribose 5-phosphate <=> AMP + H+ + 5-Phospho-alpha-D-ribose 1-diphosphate  (cytoplasm)
   Genes: SAP1_RS38355 or SAP1_RS18470

2. ATP phosphoribosyltransferase, EC 2.4.2.17
   ATP + 5-Phospho-alpha-D-ribose 1-diphosphate => Diphosphate + 1-(5-Phosphoribosyl)-ATP  (cytoplasm)
   Genes: SAP1_RS35585

3. phosphoribosyl-ATP pyrophosphatase, EC 3.6.1.31
   1-(5-Phosphoribosyl)-ATP + H2O => 1-(5-Phosphoribosyl)-AMP + H+ + Diphosphate  (cytoplasm)
   Genes: SAP1_RS35580

4. phosphoribosyl-AMP cyclohydrolase, EC 3.5.4.19
   H2O + 1-(5-Phosphoribosyl)-AMP => 1-(5-Phosphoribosyl)-5-[(5-phosphoribosylamino)methylideneamino]imidazole-4-carboxamide  (cytoplasm)
   Genes: SAP1_RS31855

5. 1-(5-phosphoribosyl)-5-[(5-phosphoribosylamino)methylideneamino)imidazole-4-carboxamide isomerase (irreversible)
   1-(5-Phosphoribosyl)-5-[(5-phosphoribosylamino)methylideneamino]imidazole-4-carboxamide => 5-[(5-phospho-1-deoxyribulos-1-ylamino)methylideneamino]-1-(5-phosphoribosyl)imidazole-4-carboxamide  (cytoplasm)
   Genes: SAP1_RS31795

6. Imidazole-glycerol-3-phosphate synthase, EC 2.4.2.-, 4.1.3.-, 4.3.2.
   L-Glutamine + 5-[(5-phospho-1-deoxyribulos-1-ylamino)methylideneamino]-1-(5-phosphoribosyl)imidazole-4-carboxamide => L-Glutamate + D-erythro-1-(Imidazol-4-yl)glycerol 3-phosphate + H+ + 5-Amino-1-(5-Phospho-D-ribosyl)imidazole-4-carboxamide  (cytoplasm)
   Genes: SAP1_RS31805 and SAP1_RS31790

7. imidazoleglycerol-phosphate dehydratase, EC 4.2.1.19
   D-erythro-1-(Imidazol-4-yl)glycerol 3-phosphate => H2O + 3-(Imidazol-4-yl)-2-oxopropyl phosphate  (cytoplasm)
   Genes: SAP1_RS31780

8. histidinol-phosphate transaminase, EC 2.6.1.9
   3-(Imidazol-4-yl)-2-oxopropyl phosphate + L-Glutamate => 2-Oxoglutarate + L-Histidinol phosphate  (cytoplasm)
   Genes: SAP1_RS33020 or SAP1_RS07370 or SAP1_RS22110 or SAP1_RS31775

9. histidinol-phosphatase, EC 3.1.3.15
   L-Histidinol phosphate + H2O => Phosphate + L-Histidinol  (cytoplasm)
   Genes: SAP1_RS15885

10. histidinol dehydrogenase, EC 1.1.1.23
   L-Histidinol + 2 NAD+ + H2O => 2 NADH + 3 H+ + L-Histidine  (cytoplasm)
   Genes: SAP1_RS31770

11. histidase
   L-Histidine => Ammonium + Urocanate  (cytoplasm)
   Genes: SAP1_RS17275

12. urocanase, EC 4.2.1.49
   Urocanate + H2O => 4-Imidazolone-5-propanoate  (cytoplasm)
   Genes: SAP1_RS18130

13. imidazolonepropionase, EC 3.5.2, 3.5.2.7
   4-Imidazolone-5-propanoate + H2O => H+ + N-Formimidoyl-L-glutamate  (cytoplasm)
   Genes: SAP1_RS18115

Genes: SAP1_RS35585, SAP1_RS17275, SAP1_RS31770, SAP1_RS15885, SAP1_RS33020, SAP1_RS07370, SAP1_RS22110, SAP1_RS31775, SAP1_RS31805, SAP1_RS31790, SAP1_RS31780, SAP1_RS18115, SAP1_RS31855, SAP1_RS35580, SAP1_RS31795, SAP1_RS38355, SAP1_RS18470, SAP1_RS18130